# De Novo Triacylglycerol Biosynthesis TG(24:0/20:5(5Z,8Z,11Z,14Z,17Z)/20:4(8Z,11Z,14Z,17Z)) (SMP0020593, PW021468)

Organism: Homo sapiens
Category: Metabolic

## Steps
1. NADH + Dihydroxyacetone phosphate + Hydrogen Ion => NAD + Glycerol 3-phosphate; catalysed by Glycerol-3-phosphate dehydrogenase [NAD(+)], cytoplasmic (GPD1)
2. Tetracosanoyl-CoA + Glycerol 3-phosphate => Coenzyme A + LPA(24:0/0:0); catalysed by Glycerol-3-phosphate acyltransferase 1, mitochondrial (GPAM)
3. Eicosapentaenoyl-CoA + LPA(24:0/0:0) => Coenzyme A + PA(24:0/20:5(5Z,8Z,11Z,14Z,17Z)); catalysed by 1-acyl-sn-glycerol-3-phosphate acyltransferase alpha (AGPAT1)
4. PA(24:0/20:5(5Z,8Z,11Z,14Z,17Z)) + Water => DG(24:0/20:5(5Z,8Z,11Z,14Z,17Z)/0:0) + Phosphate; catalysed by Phosphatidate phosphatase LPIN1 (LPIN1)
5. DG(24:0/20:5(5Z,8Z,11Z,14Z,17Z)/0:0) + Eicosatetraenoyl-CoA => Coenzyme A + TG(24:0/20:5(5Z,8Z,11Z,14Z,17Z)/20:4(8Z,11Z,14Z,17Z)); catalysed by Diacylglycerol O-acyltransferase 1 (DGAT1)

## Linked pathways
Glycolysis via Dihydroxyacetone phosphate

## Proteins
Glycerol-3-phosphate acyltransferase 1, mitochondrial (GPAM, Q9HCL2); Glycerol-3-phosphate dehydrogenase [NAD(+)], cytoplasmic (GPD1, P21695); 1-acyl-sn-glycerol-3-phosphate acyltransferase alpha (AGPAT1, Q99943); Diacylglycerol O-acyltransferase 1 (DGAT1, O75907); Phosphatidate phosphatase LPIN1 (LPIN1, Q14693)

## Metabolites
Coenzyme A; DG(24:0/20:5(5Z,8Z,11Z,14Z,17Z)/0:0); Dihydroxyacetone phosphate; Eicosapentaenoyl-CoA; Eicosatetraenoyl-CoA; Glycerol 3-phosphate; Hydrogen Ion; LPA(24:0/0:0); NAD; NADH; PA(24:0/20:5(5Z,8Z,11Z,14Z,17Z)); Phosphate; TG(24:0/20:5(5Z,8Z,11Z,14Z,17Z)/20:4(8Z,11Z,14Z,17Z)); Tetracosanoyl-CoA; Water

## Summary
A triglyceride (TG, triacylglycerol, TAG, or triacylglyceride) is an ester derived from glycerol and three fatty acids. Triglycerides are the main constituents of body fat in humans and other animals, as well as vegetable fat. They are also present in the blood to enable the bidirectional transference of adipose fat and blood glucose from the liver, and are a major component of human skin oils. (Wikipedia) De novo biosynthesis of triglycerides is also known as the phosphatidic acid pathway, and it is mainly associated with the liver and adipose tissue. All membrane-localized enzymes are coloured dark green in the image. First, dihydroxyacetone phosphate (or glycerone phosphate) from glycolysis is used by the cytosolic enzyme glycerol-3-phosphate dehydrogenase [NAD(+)] to synthesize sn-glycerol 3-phosphate. Second, the mitochondrial outer membrane enzyme glycerol-3-phosphate acyltransferase esterifies an acyl-group to the sn-1 position of sn-glycerol 3-phosphate to form 1-acyl-sn-glycerol 3-phosphate (lysophosphatidic acid or LPA). The next three steps are localized to the endoplasmic reticulum membrane. The enzyme 1-acyl-sn-glycerol-3-phosphate acyltransferase converts LPA into phosphatidic acid (1,2-diacyl-sn-glycerol 3-phosphate) by esterifying an acyl-group to the sn-2 position of the glycerol backbone. Next, magnesium-dependent phosphatidate phosphatase catalyzes the conversion of phosphatidic acid into diacylglycerol. Last, the enzyme diacylglycerol O-acyltransferase synthesizes triacylglycerol from diacylglycerol and a fatty acyl-CoA.

## References
PMID 18238778, PMID 21873652, PMID 16214399, PMID 8944226, PMID 24549054, PMID 7772607, PMID 14702039, PMID 17974005